Synechocystis sp. PCC 6803 (krotlkpt/syn6803): Intracellular source/sink
Organism: Synechocystis sp. PCC 6803
1 reaction.
The model file names no subsystems; reactions are grouped by the subsystem or pathway that their identifiers have in BiGG, VMH, KEGG or MetaCyc, so a group may be only a fragment of its pathway.

Boundary reactions, cytosol, both ways: Cyanophycin polymer_cyt_b.